# Naphthalene degradation - Streptococcus agalactiae NGBS572
KEGG pathway sagg00626
Organism: Streptococcus agalactiae NGBS572 (Prokaryotes > Bacteria > Bacilli > Streptococcus)
The steps and any description are KEGG's general ones. This genome's genes are matched to them by orthology.
Class: Metabolism > Xenobiotics biodegradation and metabolism

Reactions:
- 1-Hydroxymethylnaphthalene => 1-Naphthaldehyde. 1-Hydroxymethylnaphthalene + NAD+ <=> 1-Naphthaldehyde + NADH + H+ (R06917, EC 1.1.1.1). Catalysed by acetaldehyde dehydrogenase / alcohol dehydrogenase: EN73_00440; alcohol dehydrogenase, propanol-preferring: adhP (EN73_00445).
- (2-Naphthyl)methanol => 2-Naphthaldehyde. (2-Naphthyl)methanol + NAD+ <=> 2-Naphthaldehyde + NADH + H+ (R06927, EC 1.1.1.1). Catalysed by acetaldehyde dehydrogenase / alcohol dehydrogenase: EN73_00440; alcohol dehydrogenase, propanol-preferring: adhP.
